pcSecPichia (edkerk/pcSecYeastSpecies): Exchange and demand reactions (part 4 of 4)
Organism: Komagataella phaffii GS115
4390 reactions.

Boundary reactions, mitochondrion, leaves the system: PAS_FragB_0009_misfolding; PAS_FragB_0042_misfolding; PAS_FragB_0053_misfolding; PAS_chr1-1_0047_misfolding; PAS_chr1-1_0050_misfolding; PAS_chr1-1_0124_misfolding; PAS_chr1-1_0129_misfolding; PAS_chr1-1_0169_misfolding; PAS_chr1-1_0191_misfolding; PAS_chr1-1_0200_misfolding; PAS_chr1-1_0202_misfolding; PAS_chr1-1_0212_misfolding; PAS_chr1-1_0233_misfolding; PAS_chr1-1_0241_misfolding; PAS_chr1-1_0243_misfolding; PAS_chr1-1_0315_misfolding; PAS_chr1-1_0322_misfolding; PAS_chr1-1_0392_misfolding; PAS_chr1-1_0432_misfolding; PAS_chr1-1_0475_misfolding; PAS_chr1-1_0484_misfolding; PAS_chr1-3_0024_misfolding; PAS_chr1-3_0052_misfolding; PAS_chr1-3_0070_misfolding; PAS_chr1-3_0094_misfolding; PAS_chr1-3_0104_misfolding; PAS_chr1-3_0185_misfolding; PAS_chr1-3_0190_misfolding; PAS_chr1-3_0194_misfolding; PAS_chr1-3_0210_misfolding; PAS_chr1-3_0220_misfolding; PAS_chr1-3_0238_misfolding; PAS_chr1-3_0244_misfolding; PAS_chr1-3_0250_misfolding; PAS_chr1-3_0269_misfolding; PAS_chr1-3_0271_misfolding; PAS_chr1-4_0019_misfolding; PAS_chr1-4_0039_misfolding; PAS_chr1-4_0058_misfolding; PAS_chr1-4_0071_misfolding; PAS_chr1-4_0104_misfolding; PAS_chr1-4_0124_misfolding; PAS_chr1-4_0207_misfolding; PAS_chr1-4_0215_misfolding; PAS_chr1-4_0243_misfolding; PAS_chr1-4_0254_misfolding; PAS_chr1-4_0299_misfolding; PAS_chr1-4_0313_misfolding; PAS_chr1-4_0371_misfolding; PAS_chr1-4_0420_misfolding; PAS_chr1-4_0423_misfolding; PAS_chr1-4_0425_misfolding; PAS_chr1-4_0445_misfolding; PAS_chr1-4_0458_misfolding; PAS_chr1-4_0465_misfolding; PAS_chr1-4_0468_misfolding; PAS_chr1-4_0487_misfolding; PAS_chr1-4_0514_misfolding; PAS_chr1-4_0558_misfolding; PAS_chr1-4_0575_misfolding; PAS_chr1-4_0593_misfolding; PAS_chr1-4_0615_misfolding; PAS_chr1-4_0632_misfolding; PAS_chr1-4_0675_misfolding; PAS_chr2-1_0089_misfolding; PAS_chr2-1_0090_misfolding; PAS_chr2-1_0111_misfolding; PAS_chr2-1_0120_misfolding; PAS_chr2-1_0123_misfolding; PAS_chr2-1_0166_misfolding; PAS_chr2-1_0168_misfolding; PAS_chr2-1_0197_misfolding; PAS_chr2-1_0226_misfolding; PAS_chr2-1_0230_misfolding; PAS_chr2-1_0238_misfolding; PAS_chr2-1_0344_misfolding; PAS_chr2-1_0359_misfolding; PAS_chr2-1_0363_misfolding; PAS_chr2-1_0383_misfolding; PAS_chr2-1_0396_misfolding; PAS_chr2-1_0400_misfolding; PAS_chr2-1_0456_misfolding; PAS_chr2-1_0530_misfolding; PAS_chr2-1_0673_misfolding; PAS_chr2-1_0698_misfolding; PAS_chr2-1_0716_misfolding; PAS_chr2-1_0760_misfolding; PAS_chr2-1_0763_misfolding; PAS_chr2-1_0786_misfolding; PAS_chr2-1_0853_misfolding; PAS_chr2-1_0856_misfolding; PAS_chr2-1_0862_misfolding; PAS_chr2-1_0864_misfolding; PAS_chr2-2_0111_misfolding; PAS_chr2-2_0119_misfolding; PAS_chr2-2_0127_misfolding; PAS_chr2-2_0165_misfolding; PAS_chr2-2_0168_misfolding; PAS_chr2-2_0209_misfolding; PAS_chr2-2_0235_misfolding; PAS_chr2-2_0245_misfolding; PAS_chr2-2_0278_misfolding; PAS_chr2-2_0283_misfolding; PAS_chr2-2_0294_misfolding; PAS_chr2-2_0303_misfolding; PAS_chr2-2_0366_misfolding; PAS_chr2-2_0380_misfolding; PAS_chr2-2_0407_misfolding; PAS_chr2-2_0462_misfolding; PAS_chr2-2_0492_misfolding; PAS_chr2-2_0496_misfolding; PAS_chr3_0037_misfolding; PAS_chr3_0058_misfolding; PAS_chr3_0059_misfolding; PAS_chr3_0069_misfolding; PAS_chr3_0100_misfolding; PAS_chr3_0104_misfolding; PAS_chr3_0169_misfolding; PAS_chr3_0176_misfolding; PAS_chr3_0181_misfolding; PAS_chr3_0255_misfolding; PAS_chr3_0264_misfolding; PAS_chr3_0365_misfolding; PAS_chr3_0402_misfolding; PAS_chr3_0408_misfolding; PAS_chr3_0424_misfolding; PAS_chr3_0429_misfolding; PAS_chr3_0434_misfolding; PAS_chr3_0460_misfolding; PAS_chr3_0462_misfolding; PAS_chr3_0482_misfolding; PAS_chr3_0570_misfolding; PAS_chr3_0576_misfolding; PAS_chr3_0585_misfolding; PAS_chr3_0615_misfolding; PAS_chr3_0619_misfolding; PAS_chr3_0623_misfolding; PAS_chr3_0631_misfolding; PAS_chr3_0647_misfolding; PAS_chr3_0659_misfolding; PAS_chr3_0703_misfolding; PAS_chr3_0799_misfolding; PAS_chr3_0808_misfolding; PAS_chr3_0819_misfolding; PAS_chr3_0824_misfolding; PAS_chr3_0831_misfolding; PAS_chr3_0845_misfolding; PAS_chr3_0906_misfolding; PAS_chr3_0937_misfolding; PAS_chr3_1012_misfolding.

Boundary reactions, mitochondrion, leaves the system: PAS_chr3_1021_misfolding; PAS_chr3_1110_misfolding; PAS_chr3_1111_misfolding; PAS_chr3_1119_misfolding; PAS_chr3_1132_misfolding; PAS_chr3_1188_misfolding; PAS_chr3_1199_misfolding; PAS_chr4_0018_misfolding; PAS_chr4_0101_misfolding; PAS_chr4_0120_misfolding; PAS_chr4_0122_misfolding; PAS_chr4_0138_misfolding; PAS_chr4_0142_misfolding; PAS_chr4_0210_misfolding; PAS_chr4_0213_misfolding; PAS_chr4_0228_misfolding; PAS_chr4_0245_misfolding; PAS_chr4_0248_misfolding; PAS_chr4_0272_misfolding; PAS_chr4_0311_misfolding; PAS_chr4_0416_misfolding; PAS_chr4_0449_misfolding; PAS_chr4_0477_misfolding; PAS_chr4_0511_misfolding; PAS_chr4_0535_misfolding; PAS_chr4_0580_misfolding; PAS_chr4_0587_misfolding; PAS_chr4_0592_misfolding; PAS_chr4_0645_misfolding; PAS_chr4_0688_misfolding; PAS_chr4_0691_misfolding; PAS_chr4_0705_misfolding; PAS_chr4_0733_misfolding; PAS_chr4_0744_misfolding; PAS_chr4_0788_misfolding; PAS_chr4_0795_misfolding; PAS_chr4_0819_misfolding; PAS_chr4_0892_misfolding; PAS_chr4_0960_misfolding; PAS_chr1-4_0091_misfolding; PAS_chr3_0681_misfolding.

Boundary reactions, nucleus, leaves the system: PAS_FragB_0019_misfolding; PAS_chr1-1_0155_misfolding; PAS_chr1-1_0259_misfolding; PAS_chr1-3_0083_misfolding; PAS_chr1-4_0212_misfolding; PAS_chr1-4_0247_misfolding; PAS_chr1-4_0287_misfolding; PAS_chr1-4_0324_misfolding; PAS_chr1-4_0359_misfolding; PAS_chr1-4_0421_misfolding; PAS_chr1-4_0645_misfolding; PAS_chr1-4_0703_misfolding; PAS_chr2-1_0100_misfolding; PAS_chr2-1_0125_misfolding; PAS_chr2-1_0163_misfolding; PAS_chr2-1_0395_misfolding; PAS_chr2-1_0500_misfolding; PAS_chr2-1_0506_misfolding; PAS_chr2-1_0512_misfolding; PAS_chr2-1_0520_misfolding; PAS_chr2-1_0554_misfolding; PAS_chr2-1_0694_misfolding; PAS_chr2-1_0697_misfolding; PAS_chr2-1_0868_misfolding; PAS_chr2-2_0104_misfolding; PAS_chr2-2_0149_misfolding; PAS_chr2-2_0349_misfolding; PAS_chr2-2_0387_misfolding; PAS_chr2-2_0401_misfolding; PAS_chr2-2_0431_misfolding; PAS_chr2-2_0434_misfolding; PAS_chr2-2_0494_misfolding; PAS_chr3_0157_misfolding; PAS_chr3_0244_misfolding; PAS_chr3_0568_misfolding; PAS_chr3_0574_misfolding; PAS_chr3_0651_misfolding; PAS_chr3_0707_misfolding; PAS_chr3_0765_misfolding; PAS_chr3_0942_misfolding; PAS_chr3_1088_misfolding; PAS_chr3_1133_misfolding; PAS_chr4_0178_misfolding; PAS_chr4_0229_misfolding; PAS_chr4_0239_misfolding; PAS_chr4_0269_misfolding; PAS_chr4_0302_misfolding; PAS_chr4_0323_misfolding; PAS_chr4_0419_misfolding; PAS_chr4_0697_misfolding; PAS_chr4_0735_misfolding; PAS_chr4_0906_misfolding; AT250_GQ_6801396_misfolding; PAS_chr2-2_0445_misfolding; PAS_chr3_0538_misfolding; PAS_c121_0005_misfolding; PAS_chr1-1_0004_misfolding; PAS_chr1-1_0022_misfolding; PAS_chr1-1_0046_misfolding; PAS_chr1-1_0058_misfolding; PAS_chr1-1_0061_misfolding; PAS_chr1-1_0065_misfolding; PAS_chr1-1_0088_misfolding; PAS_chr1-1_0179_misfolding; PAS_chr1-1_0187_misfolding; PAS_chr1-1_0291_misfolding; PAS_chr1-1_0292_misfolding; PAS_chr1-1_0331_misfolding; PAS_chr1-1_0335_misfolding; PAS_chr1-1_0349_misfolding; PAS_chr1-1_0377_misfolding; PAS_chr1-1_0414_misfolding; PAS_chr1-1_0443_misfolding; PAS_chr1-3_0056_misfolding; PAS_chr1-3_0110_misfolding; PAS_chr1-3_0112_misfolding; PAS_chr1-3_0123_misfolding; PAS_chr1-3_0188_misfolding; PAS_chr1-3_0228_misfolding; PAS_chr1-3_0272_misfolding; PAS_chr1-4_0211_misfolding; PAS_chr1-4_0276_misfolding; PAS_chr1-4_0277_misfolding; PAS_chr1-4_0285_misfolding; PAS_chr1-4_0311_misfolding; PAS_chr1-4_0319_misfolding; PAS_chr1-4_0356_misfolding; PAS_chr1-4_0403_misfolding; PAS_chr1-4_0493_misfolding; PAS_chr1-4_0539_misfolding; PAS_chr1-4_0592_misfolding; PAS_chr1-4_0640_misfolding; PAS_chr1-4_0642_misfolding; PAS_chr1-4_0664_misfolding; PAS_chr2-1_0030_misfolding; PAS_chr2-1_0234_misfolding; PAS_chr2-1_0245_misfolding; PAS_chr2-1_0378_misfolding; PAS_chr2-1_0481_misfolding; PAS_chr2-1_0592_misfolding; PAS_chr2-1_0606_misfolding; PAS_chr2-1_0655_misfolding; PAS_chr2-1_0680_misfolding; PAS_chr2-1_0709_misfolding; PAS_chr2-1_0725_misfolding; PAS_chr2-1_0781_misfolding; PAS_chr2-1_0861_misfolding; PAS_chr2-1_0863_misfolding; PAS_chr2-2_0045_misfolding; PAS_chr2-2_0055_misfolding; PAS_chr2-2_0099_misfolding; PAS_chr2-2_0129_misfolding; PAS_chr2-2_0130_misfolding; PAS_chr2-2_0196_misfolding; PAS_chr2-2_0242_misfolding; PAS_chr2-2_0379_misfolding; PAS_chr3_0065_misfolding; PAS_chr3_0094_misfolding; PAS_chr3_0110_misfolding; PAS_chr3_0131_misfolding; PAS_chr3_0160_misfolding; PAS_chr3_0207_misfolding; PAS_chr3_0212_misfolding; PAS_chr3_0240_misfolding; PAS_chr3_0268_misfolding; PAS_chr3_0344_misfolding; PAS_chr3_0573_misfolding; PAS_chr3_0683_misfolding; PAS_chr3_0684_misfolding; PAS_chr3_0722_misfolding; PAS_chr3_0738_misfolding; PAS_chr3_0757_misfolding; PAS_chr3_0782_misfolding; PAS_chr3_0785_misfolding; PAS_chr3_0818_misfolding; PAS_chr3_0846_misfolding; PAS_chr3_0903_misfolding; PAS_chr3_0991_misfolding; PAS_chr3_1036_misfolding; PAS_chr3_1041_misfolding; PAS_chr3_1103_misfolding; PAS_chr3_1118_misfolding; PAS_chr3_1129_misfolding; PAS_chr4_0030_misfolding; PAS_chr4_0105_misfolding; PAS_chr4_0185_misfolding; PAS_chr4_0231_misfolding; PAS_chr4_0258_misfolding; PAS_chr4_0278_misfolding; PAS_chr4_0299_misfolding.

Boundary reactions, nucleus, leaves the system: PAS_chr4_0423_misfolding; PAS_chr4_0464_misfolding; PAS_chr4_0512_misfolding; PAS_chr4_0547_misfolding; PAS_chr4_0661_misfolding; PAS_chr4_0667_misfolding; PAS_chr4_0701_misfolding; PAS_chr4_0716_misfolding; PAS_chr4_0717_misfolding; PAS_chr4_0728_misfolding; PAS_chr4_0742_misfolding; PAS_chr4_0750_misfolding; PAS_chr4_0761_misfolding; PAS_chr4_0803_misfolding; PAS_chr4_0831_misfolding; PAS_chr4_0872_misfolding; PAS_chr4_0901_misfolding; PAS_chr4_0930_misfolding; PAS_chr4_0952_misfolding; PAS_chr4_0966_misfolding.

Boundary reactions, endoplasmic reticulum, leaves the system: PAS_FragB_0040_OG_M1_M9_misfolding_acc; PAS_c034_0024_misfolding_acc; PAS_c034_0025_misfolding_acc; PAS_c034_0037_M9_misfolding_acc; PAS_c121_0002_M9_misfolding_acc; PAS_chr1-1_0002_misfolding_acc; PAS_chr1-1_0009_M9_misfolding_acc; PAS_chr1-1_0013_misfolding_acc; PAS_chr1-1_0028_misfolding_acc; PAS_chr1-1_0030_M9_misfolding_acc; PAS_chr1-1_0044_OG_M1_M9_misfolding_acc; PAS_chr1-1_0063_misfolding_acc; PAS_chr1-1_0069_OG_M1_M9_misfolding_acc; PAS_chr1-1_0081_misfolding_acc; PAS_chr1-1_0103_OG_M1_M9_misfolding_acc; PAS_chr1-1_0117_misfolding_acc; PAS_chr1-1_0127_M9_misfolding_acc; PAS_chr1-1_0158_misfolding_acc; PAS_chr1-1_0172_DSB_misfolding_acc; PAS_chr1-1_0203_M9_misfolding_acc; PAS_chr1-1_0215_misfolding_acc; PAS_chr1-1_0220_OG_M1_M9_misfolding_acc; PAS_chr1-1_0286_misfolding_acc; PAS_chr1-1_0287_M9_misfolding_acc; PAS_chr1-1_0341_M9_misfolding_acc; PAS_chr1-1_0354_misfolding_acc; PAS_chr1-1_0358_misfolding_acc; PAS_chr1-1_0391_misfolding_acc; PAS_chr1-1_0393_misfolding_acc; PAS_chr1-1_0395_M9_misfolding_acc; PAS_chr1-1_0401_misfolding_acc; PAS_chr1-1_0411_misfolding_acc; PAS_chr1-1_0418_M9_misfolding_acc; PAS_chr1-1_0420_M9_misfolding_acc; PAS_chr1-1_0428_M9_misfolding_acc; PAS_chr1-1_0447_DSB_OG_M1_M9_misfolding_acc; PAS_chr1-1_0459_GPI_G6_misfolding_acc; PAS_chr1-1_0498_OG_M1_misfolding_acc; PAS_chr1-3_0066_M9_misfolding_acc; PAS_chr1-3_0081_misfolding_acc; PAS_chr1-3_0117_misfolding_acc; PAS_chr1-3_0138_M9_misfolding_acc; PAS_chr1-3_0153_M9_misfolding_acc; PAS_chr1-3_0156_OG_M1_M9_misfolding_acc; PAS_chr1-3_0212_OG_M1_misfolding_acc; PAS_chr1-3_0218_misfolding_acc; PAS_chr1-3_0225_OG_M1_M9_misfolding_acc; PAS_chr1-3_0226_GPI_G6_M9_misfolding_acc; PAS_chr1-3_0235_misfolding_acc; PAS_chr1-3_0248_misfolding_acc; PAS_chr1-3_0251_misfolding_acc; PAS_chr1-3_0273_misfolding_acc; PAS_chr1-4_0017_OG_M1_M9_misfolding_acc; PAS_chr1-4_0050_M9_misfolding_acc; PAS_chr1-4_0064_GPI_G6_M9_misfolding_acc; PAS_chr1-4_0080_M9_misfolding_acc; PAS_chr1-4_0090_OG_M1_M9_misfolding_acc; PAS_chr1-4_0093_M9_misfolding_acc; PAS_chr1-4_0149_OG_M1_misfolding_acc; PAS_chr1-4_0187_misfolding_acc; PAS_chr1-4_0194_M9_misfolding_acc; PAS_chr1-4_0233_M9_misfolding_acc; PAS_chr1-4_0274_OG_M1_M9_misfolding_acc; PAS_chr1-4_0325_misfolding_acc; PAS_chr1-4_0367_misfolding_acc; PAS_chr1-4_0381_OG_M1_M9_misfolding_acc; PAS_chr1-4_0394_OG_M1_M9_misfolding_acc; PAS_chr1-4_0417_M9_misfolding_acc; PAS_chr1-4_0426_M9_misfolding_acc; PAS_chr1-4_0441_M9_misfolding_acc; PAS_chr1-4_0448_misfolding_acc; PAS_chr1-4_0470_misfolding_acc; PAS_chr1-4_0475_misfolding_acc; PAS_chr1-4_0479_misfolding_acc; PAS_chr1-4_0601_M9_misfolding_acc; PAS_chr1-4_0617_M9_misfolding_acc; PAS_chr1-4_0619_M9_misfolding_acc; PAS_chr1-4_0673_misfolding_acc; PAS_chr1-4_0685_M9_misfolding_acc; PAS_chr1-4_0696_M9_misfolding_acc; PAS_chr2-1_0049_M9_misfolding_acc; PAS_chr2-1_0055_OG_M1_misfolding_acc; PAS_chr2-1_0057_M9_misfolding_acc; PAS_chr2-1_0065_M9_misfolding_acc; PAS_chr2-1_0072_misfolding_acc; PAS_chr2-1_0103_DSB_M9_misfolding_acc; PAS_chr2-1_0129_OG_M1_misfolding_acc; PAS_chr2-1_0140_OG_M1_misfolding_acc; PAS_chr2-1_0199_misfolding_acc; PAS_chr2-1_0212_M9_misfolding_acc; PAS_chr2-1_0235_M9_misfolding_acc; PAS_chr2-1_0256_M9_misfolding_acc; PAS_chr2-1_0257_GPI_G6_OG_M1_M9_misfolding_acc; PAS_chr2-1_0263_M9_misfolding_acc; PAS_chr2-1_0279_misfolding_acc; PAS_chr2-1_0280_OG_M1_M9_misfolding_acc; PAS_chr2-1_0303_misfolding_acc; PAS_chr2-1_0307_M9_misfolding_acc; PAS_chr2-1_0409_misfolding_acc; PAS_chr2-1_0419_OG_M1_M9_misfolding_acc; PAS_chr2-1_0423_misfolding_acc; PAS_chr2-1_0454_misfolding_acc; PAS_chr2-1_0466_M9_misfolding_acc; PAS_chr2-1_0489_OG_M1_M9_misfolding_acc; PAS_chr2-1_0498_M9_misfolding_acc; PAS_chr2-1_0549_M9_misfolding_acc; PAS_chr2-1_0580_M9_misfolding_acc; PAS_chr2-1_0659_M9_misfolding_acc; PAS_chr2-1_0661_misfolding_acc; PAS_chr2-1_0687_M9_misfolding_acc; PAS_chr2-1_0692_M9_misfolding_acc; PAS_chr2-1_0695_M9_misfolding_acc; PAS_chr2-1_0727_M9_misfolding_acc; PAS_chr2-1_0739_M9_misfolding_acc; PAS_chr2-1_0751_M9_misfolding_acc; PAS_chr2-1_0753_DSB_M9_misfolding_acc; PAS_chr2-1_0759_M9_misfolding_acc; PAS_chr2-1_0778_M9_misfolding_acc; PAS_chr2-1_0787_OG_M1_M9_misfolding_acc; PAS_chr2-1_0794_DSB_misfolding_acc; PAS_chr2-1_0807_M9_misfolding_acc; PAS_chr2-1_0850_DSB_misfolding_acc; PAS_chr2-1_0878_M9_misfolding_acc; PAS_chr2-2_0009_misfolding_acc; PAS_chr2-2_0017_M9_misfolding_acc; PAS_chr2-2_0021_misfolding_acc; PAS_chr2-2_0035_misfolding_acc; PAS_chr2-2_0036_M9_misfolding_acc; PAS_chr2-2_0039_M9_misfolding_acc; PAS_chr2-2_0044_misfolding_acc; PAS_chr2-2_0048_DSB_OG_M1_misfolding_acc; PAS_chr2-2_0063_misfolding_acc; PAS_chr2-2_0065_misfolding_acc; PAS_chr2-2_0076_M9_misfolding_acc; PAS_chr2-2_0084_OG_M1_M9_misfolding_acc; PAS_chr2-2_0092_misfolding_acc; PAS_chr2-2_0094_OG_M1_misfolding_acc; PAS_chr2-2_0101_misfolding_acc; PAS_chr2-2_0105_OG_M1_misfolding_acc; PAS_chr2-2_0107_M9_misfolding_acc; PAS_chr2-2_0125_OG_M1_misfolding_acc; PAS_chr2-2_0160_GPI_G6_M9_misfolding_acc; PAS_chr2-2_0169_misfolding_acc; PAS_chr2-2_0193_M9_misfolding_acc; PAS_chr2-2_0201_M9_misfolding_acc; PAS_chr2-2_0220_OG_M1_misfolding_acc; PAS_chr2-2_0230_OG_M1_M9_misfolding_acc; PAS_chr2-2_0252_misfolding_acc; PAS_chr2-2_0266_misfolding_acc; PAS_chr2-2_0286_M9_misfolding_acc.

Boundary reactions, endoplasmic reticulum, leaves the system: PAS_chr2-2_0290_M9_misfolding_acc; PAS_chr2-2_0293_OG_M1_misfolding_acc; PAS_chr2-2_0330_M9_misfolding_acc; PAS_chr2-2_0346_GPI_G6_misfolding_acc; PAS_chr2-2_0355_misfolding_acc; PAS_chr2-2_0357_misfolding_acc; PAS_chr2-2_0391_M9_misfolding_acc; PAS_chr2-2_0481_OG_M1_M9_misfolding_acc; PAS_chr3_0018_OG_M1_M9_misfolding_acc; PAS_chr3_0022_OG_M1_M9_misfolding_acc; PAS_chr3_0024_M9_misfolding_acc; PAS_chr3_0036_M9_misfolding_acc; PAS_chr3_0040_misfolding_acc; PAS_chr3_0053_OG_M1_M9_misfolding_acc; PAS_chr3_0072_misfolding_acc; PAS_chr3_0073_OG_M1_misfolding_acc; PAS_chr3_0099_OG_M1_misfolding_acc; PAS_chr3_0107_OG_M1_misfolding_acc; PAS_chr3_0124_OG_M1_M9_misfolding_acc; PAS_chr3_0177_misfolding_acc; PAS_chr3_0184_OG_M1_M9_misfolding_acc; PAS_chr3_0198_misfolding_acc; PAS_chr3_0215_misfolding_acc; PAS_chr3_0218_misfolding_acc; PAS_chr3_0222_OG_M1_misfolding_acc; PAS_chr3_0236_misfolding_acc; PAS_chr3_0252_M9_misfolding_acc; PAS_chr3_0271_misfolding_acc; PAS_chr3_0282_misfolding_acc; PAS_chr3_0291_GPI_G6_misfolding_acc; PAS_chr3_0305_misfolding_acc; PAS_chr3_0306_GPI_G6_misfolding_acc; PAS_chr3_0317_OG_M1_misfolding_acc; PAS_chr3_0357_M9_misfolding_acc; PAS_chr3_0368_OG_M1_M9_misfolding_acc; PAS_chr3_0369_GPI_G6_misfolding_acc; PAS_chr3_0371_M9_misfolding_acc; PAS_chr3_0386_misfolding_acc; PAS_chr3_0409_OG_M1_misfolding_acc; PAS_chr3_0425_M9_misfolding_acc; PAS_chr3_0428_DSB_misfolding_acc; PAS_chr3_0440_M9_misfolding_acc; PAS_chr3_0454_OG_M1_M9_misfolding_acc; PAS_chr3_0467_GPI_G6_M9_misfolding_acc; PAS_chr3_0489_misfolding_acc; PAS_chr3_0507_M9_misfolding_acc; PAS_chr3_0511_M9_misfolding_acc; PAS_chr3_0535_M9_misfolding_acc; PAS_chr3_0552_M9_misfolding_acc; PAS_chr3_0561_M9_misfolding_acc; PAS_chr3_0579_M9_misfolding_acc; PAS_chr3_0597_misfolding_acc; PAS_chr3_0602_misfolding_acc; PAS_chr3_0620_misfolding_acc; PAS_chr3_0649_M9_misfolding_acc; PAS_chr3_0674_M9_misfolding_acc; PAS_chr3_0733_OG_M1_M9_misfolding_acc; PAS_chr3_0735_misfolding_acc; PAS_chr3_0741_M9_misfolding_acc; PAS_chr3_0745_DSB_misfolding_acc; PAS_chr3_0756_M9_misfolding_acc; PAS_chr3_0763_misfolding_acc; PAS_chr3_0769_OG_M1_M9_misfolding_acc; PAS_chr3_0821_misfolding_acc; PAS_chr3_0822_M9_misfolding_acc; PAS_chr3_0859_misfolding_acc; PAS_chr3_0882_M9_misfolding_acc; PAS_chr3_0891_misfolding_acc; PAS_chr3_0907_OG_M1_misfolding_acc; PAS_chr3_0911_OG_M1_misfolding_acc; PAS_chr3_0916_M9_misfolding_acc; PAS_chr3_0922_M9_misfolding_acc; PAS_chr3_0929_M9_misfolding_acc; PAS_chr3_0939_misfolding_acc; PAS_chr3_0944_OG_M1_misfolding_acc; PAS_chr3_0957_misfolding_acc; PAS_chr3_0999_OG_M1_M9_misfolding_acc; PAS_chr3_1011_DSB_misfolding_acc; PAS_chr3_1033_OG_M1_misfolding_acc; PAS_chr3_1040_misfolding_acc; PAS_chr3_1093_M9_misfolding_acc; PAS_chr3_1099_M9_misfolding_acc; PAS_chr3_1127_M9_misfolding_acc; PAS_chr3_1142_misfolding_acc; PAS_chr3_1162_misfolding_acc; PAS_chr3_1201_misfolding_acc; PAS_chr3_1236_GPI_G6_misfolding_acc; PAS_chr3_1250_misfolding_acc; PAS_chr4_0005_M9_misfolding_acc; PAS_chr4_0008_M9_misfolding_acc; PAS_chr4_0021_M9_misfolding_acc; PAS_chr4_0052_M9_misfolding_acc; PAS_chr4_0055_misfolding_acc; PAS_chr4_0063_M9_misfolding_acc; PAS_chr4_0111_M9_misfolding_acc; PAS_chr4_0149_M9_misfolding_acc; PAS_chr4_0153_GPI_G6_M9_misfolding_acc; PAS_chr4_0198_M9_misfolding_acc; PAS_chr4_0254_M9_misfolding_acc; PAS_chr4_0259_misfolding_acc; PAS_chr4_0264_misfolding_acc; PAS_chr4_0283_M9_misfolding_acc; PAS_chr4_0284_DSB_misfolding_acc; PAS_chr4_0287_M9_misfolding_acc; PAS_chr4_0342_M9_misfolding_acc; PAS_chr4_0347_misfolding_acc; PAS_chr4_0355_DSB_misfolding_acc; PAS_chr4_0368_misfolding_acc; PAS_chr4_0398_misfolding_acc; PAS_chr4_0422_DSB_M9_misfolding_acc; PAS_chr4_0439_OG_M1_misfolding_acc; PAS_chr4_0450_M9_misfolding_acc; PAS_chr4_0451_M9_misfolding_acc; PAS_chr4_0465_M9_misfolding_acc; PAS_chr4_0471_M9_misfolding_acc; PAS_chr4_0488_M9_misfolding_acc; PAS_chr4_0508_M9_misfolding_acc; PAS_chr4_0514_M9_misfolding_acc; PAS_chr4_0544_M9_misfolding_acc; PAS_chr4_0579_M9_misfolding_acc; PAS_chr4_0598_misfolding_acc; PAS_chr4_0610_GPI_G6_misfolding_acc; PAS_chr4_0621_M9_misfolding_acc; PAS_chr4_0652_OG_M1_M9_misfolding_acc; PAS_chr4_0662_OG_M1_M9_misfolding_acc; PAS_chr4_0692_M9_misfolding_acc; PAS_chr4_0712_OG_M1_misfolding_acc; PAS_chr4_0732_M9_misfolding_acc; PAS_chr4_0737_OG_M1_M9_misfolding_acc; PAS_chr4_0743_M9_misfolding_acc; PAS_chr4_0777_M9_misfolding_acc; PAS_chr4_0780_misfolding_acc; PAS_chr4_0784_M9_misfolding_acc; PAS_chr4_0806_M9_misfolding_acc; PAS_chr4_0830_OG_M1_M9_misfolding_acc; PAS_chr4_0836_misfolding_acc; PAS_chr4_0840_misfolding_acc; PAS_chr4_0874_misfolding_acc; PAS_chr4_0877_M9_misfolding_acc; PAS_chr4_0953_GPI_G6_misfolding_acc; PAS_chr4_0994_M9_misfolding_acc; sec_BIP_NEFS_complex; sec_PDI1_ERV2_Ero1p_complex; sec_Pdi1p_complex; sec_Mnl1p_Pdi1p_complex; sec_pdi1p_ero1p_complex; sec_acc_Kar2p_complex; AT250_GQ_6800866_misfolding; AT250_GQ_6805290_M9_misfolding_acc; PAS_FragB_0027_M9_misfolding_acc.

Boundary reactions, endoplasmic reticulum, leaves the system: PAS_FragB_0071_misfolding_acc; PAS_chr1-1_0011_DSB_misfolding_acc; PAS_chr1-1_0023_misfolding_acc; PAS_chr1-1_0035_misfolding_acc; PAS_chr1-1_0084_OG_M1_misfolding_acc; PAS_chr1-1_0123_OG_M1_M9_misfolding_acc; PAS_chr1-1_0237_misfolding_acc; PAS_chr1-1_0437_GPI_G6_misfolding_acc; PAS_chr1-1_0491_OG_M1_misfolding_acc; PAS_chr1-3_0080_misfolding_acc; PAS_chr1-3_0091_M9_misfolding_acc; PAS_chr1-3_0161_GPI_G6_M9_misfolding_acc; PAS_chr1-3_0202_OG_M1_misfolding_acc; PAS_chr1-3_0209_GPI_G6_misfolding_acc; PAS_chr1-3_0236_M9_misfolding_acc; PAS_chr1-4_0037_M9_misfolding_acc; PAS_chr1-4_0629_OG_M1_M9_misfolding_acc; PAS_chr2-1_0287_OG_M1_M9_misfolding_acc; PAS_chr2-1_0379_M9_misfolding_acc; PAS_chr2-1_0417_OG_M1_M9_misfolding_acc; PAS_chr2-1_0433_misfolding_acc; PAS_chr2-1_0546_misfolding_acc; PAS_chr2-1_0564_misfolding_acc; PAS_chr2-1_0572_M9_misfolding_acc; PAS_chr2-1_0589_M9_misfolding_acc; PAS_chr2-1_0633_misfolding_acc; PAS_chr2-1_0636_M9_misfolding_acc; PAS_chr2-1_0644_misfolding_acc; PAS_chr2-1_0699_M9_misfolding_acc; PAS_chr2-1_0772_M9_misfolding_acc; PAS_chr2-2_0087_misfolding_acc; PAS_chr2-2_0114_misfolding_acc; PAS_chr2-2_0180_M9_misfolding_acc; PAS_chr2-2_0185_misfolding_acc; PAS_chr2-2_0210_misfolding_acc; PAS_chr2-2_0224_OG_M1_misfolding_acc; PAS_chr2-2_0350_GPI_G6_OG_M1_misfolding_acc; PAS_chr2-2_0427_misfolding_acc; PAS_chr2-2_0453_misfolding_acc; PAS_chr2-2_0475_misfolding_acc; PAS_chr3_0197_M9_misfolding_acc; PAS_chr3_0338_DSB_M9_misfolding_acc; PAS_chr3_0343_DSB_M9_misfolding_acc; PAS_chr3_0370_M9_misfolding_acc; PAS_chr3_0475_M9_misfolding_acc; PAS_chr3_0483_M9_misfolding_acc; PAS_chr3_0515_M9_misfolding_acc; PAS_chr3_0685_misfolding_acc; PAS_chr3_0787_OG_M1_M9_misfolding_acc; PAS_chr3_1014_misfolding_acc; PAS_chr3_1018_OG_M1_M9_misfolding_acc; PAS_chr3_1259_M9_misfolding_acc; PAS_chr4_0103_misfolding_acc; PAS_chr4_0156_OG_M1_misfolding_acc; PAS_chr4_0261_GPI_G6_M9_misfolding_acc; PAS_chr4_0395_OG_M1_M9_misfolding_acc; PAS_chr4_0403_misfolding_acc; PAS_chr4_0606_OG_M1_misfolding_acc; PAS_chr4_0775_misfolding_acc; PAS_chr4_0844_DSB_misfolding_acc; PAS_chr1-4_0490_misfolding_acc; PAS_chr3_0290_OG_M1_M9_misfolding_acc; dummyER_DSB_GPI_G6_OG_M1_M9_misfolding_acc.

Boundary reactions, vacuolar membrane, leaves the system: PAS_chr1-1_0221_misfolding; PAS_chr1-1_0266_misfolding; PAS_chr1-3_0206_misfolding; PAS_chr1-4_0570_misfolding; PAS_chr2-1_0351_misfolding; PAS_chr2-1_0649_misfolding; PAS_chr2-1_0668_misfolding; PAS_chr2-1_0756_misfolding; PAS_chr2-1_0813_misfolding; PAS_chr2-2_0276_misfolding; PAS_chr2-2_0343_misfolding; PAS_chr2-2_0420_misfolding; PAS_chr3_0141_misfolding; PAS_chr3_0226_misfolding; PAS_chr3_0295_misfolding; PAS_chr3_0495_misfolding; PAS_chr3_0519_misfolding; PAS_chr4_0011_misfolding; PAS_chr4_0337_misfolding; PAS_chr4_0674_misfolding; PAS_chr4_0866_misfolding.

Boundary reactions, peroxisome, leaves the system: PAS_chr1-1_0319_misfolding; PAS_chr1-4_0304_misfolding; PAS_chr1-4_0459_misfolding; PAS_chr1-4_0538_misfolding; PAS_chr1-4_0663_misfolding; PAS_chr2-1_0146_misfolding; PAS_chr2-1_0545_misfolding; PAS_chr2-1_0776_misfolding; PAS_chr2-2_0131_misfolding; PAS_chr2-2_0272_misfolding; PAS_chr2-2_0279_misfolding; PAS_chr2-2_0338_misfolding; PAS_chr3_0225_misfolding; PAS_chr3_0578_misfolding; PAS_chr3_0868_misfolding; PAS_chr3_0975_misfolding; PAS_chr4_0152_misfolding; PAS_chr4_0821_misfolding.

Boundary reactions, vacuole, leaves the system: PAS_chr2-1_0242_misfolding; PAS_chr4_0219_misfolding; PAS_chr2-1_0039_misfolding; PAS_chr3_1167_misfolding; PAS_chr3_1229_misfolding.

Boundary reactions, endoplasmic reticulum membrane, leaves the system: sec_SRPC_complex; sec_SRC_complex; sec_SEC61C_complex; sec_SSH1C_complex; sec_SPC_complex; sec_Ssa1_Ydj1_Snl1_complex; sec_SEC61SEC63C_complex; sec_Get1_Get2_complex; sec_GPIR_complex; sec_Bst1p_complex; sec_Per1p_complex; sec_Gup1p_complex; sec_Cwh43p_Las21p_Mcd4p_complex; sec_Ted1p_complex; sec_Pmt2p_Pmt5p_Pmt1p_Pmt6p_Pmt4p_complex; sec_OSTC_complex; sec_Cwh41p_complex; sec_Rot2p_complex; sec_Mns1p_complex; sec_Kar2p_complex; sec_Ubc6p_Ubc7p_Yos9p_Hrd1p_Hrd3p_Der1p_Usa1p_complex; sec_Ubc6p_Ubc7p_Doa10p_complex; sec_Sbh1p_Sss1p_Ssh1p_Cdc48p_Ubx2p_Ufd1p_Npl4p_complex; sec_Ubc6p_Ubc7p_Hrd1p_Hrd3p_Der1p_complex; sec_Sec12p_Sar1p_Sec23p_Sec24p_Emp24p_Erp1p_Erp2p_Erv25p_Bos1p_Bet1p_complex; sec_Sec12p_Sar1p_Shl23p_Lst1p_Emp24p_Erp1p_Erp2p_Erv25p_Bos1p_Bet1p_complex; sec_Sec13p_Sec31p_Sec16p_Sed4p_Sec5p_Sec17p_complex; sec_Sec12p_Sar1p_Sec23p_Sec24p_Bet1p_Bos1p_complex; sec_Sec12p_Sar1p_Shl23p_Lst1p_Bet1p_Bos1p_complex; sec_Sec12p_Sar1p_Sec23p_Sec24p_Erv29p_Bet1p_Bos1p_complex; sec_Sec12p_Sar1p_Shl23p_Lst1p_Erv29p_Bet1p_Bos1p_complex; AT250_GQ_6804378_misfolding.

Boundary reactions, Golgi membrane, leaves the system: sec_Ypt1p_Uso1p_Bet3p_Bet5p_Trs20p_Trs23p_Trs31p_Trs33p_complex; sec_MPOLI_complex; sec_MPoLII_complex; sec_KTR_complex; sec_Mnn2pA_complex; sec_Mnn2pB_complex; sec_Mnn2pC_complex; sec_Arf1p_Gea2p_Rer1p_Erd2p_Cop1p_Sec26p_Sec27p_Sec21p_Ret2p_Sec28p_Ret3p_complex; sec_Rer1p_Ret2p_Cop1p_Sec27p_Sec21p_Bet1p_complex.

Boundary reactions, Golgi, leaves the system: sec_Och1p_complex.